Thiamine metabolism in Enterococcus faecium 7330884 2
Subsystem of AGORA2 Enterococcus faecium 7330884 2, a genome-scale metabolic model of Enterococcus faecium 7330884 2, version 2.01. It holds 5 reactions and 6 genes.

- 4-Amino-5-hydroxymethyl-2-methylpyrimidine + ATP => 4-Amino-2-methyl-5-phosphomethylpyrimidine + ADP + H+ in the cytosol. hydroxymethylpyrimidine kinase (ATP) (EC 2.7.1.49), encoded by SEM_RS11335. MetaNetX MNXR2985.
- 4-Amino-2-methyl-5-phosphomethylpyrimidine + ATP => 2-Methyl-4-amino-5-hydroxymethylpyrimidine diphosphate + ADP in the cytosol. phosphomethylpyrimidine kinase (EC 2.7.4.7), encoded by 1157423.3.1690_18.peg. MetaNetX MNXR69768.
- Adenylyl-[ThiS protein] + S-sulfanylcysteine-[IscS protein] + NADPH <=> AMP + HS-[IscS protein] + NADP+ + Thiocarboxy-[ThiS protein] in the cytosol. tRNA uracil 4-sulfurtransferase, encoded by 1157423.3.788_15.peg.
- ATP + L-cysteine + 1-deoxy-D-xylulose 5-phosphate + L-tyrosine => 4-Hydroxy-benzyl alcohol + 4-Methyl-5-(2-phosphoethyl)-thiazole + L-alanine + AMP + CO2 + H2O + H+ + Diphosphate in the cytosol. thiazole phosphate synthesis, encoded by unknown genes and (SEM_RS07055 or SEM_RS13505) and unknown genes. MetaNetX MNXR69971.
- ATP + Thiamin => AMP + H+ + Thiamine diphosphate in the cytosol. Thiamin Pyrophosphokinase (Ec 2.7.6.2), encoded by SEM_RS13970. KEGG R00619; MetaNetX MNXR104886.